Pyrimidine metabolism in Streptococcus uberis
Subsystem of 1349.244 (emmamglass/Bacterial_Pathogens_GENRE_Database), a genome-scale metabolic model of Streptococcus uberis. It holds 73 reactions and 71 genes.
The model file names no subsystems; reactions are grouped by the subsystem or pathway that their identifiers have in BiGG, VMH, KEGG or MetaCyc, so a group may be only a fragment of its pathway.
Identifiers like sub:SUB0735 are KEGG genes, often of other species, which seem to stand in for this genome's matching genes.

1. CARBPSYN-RXN, EC 6.3.5.5
   H2CO3 + H2O + 2 ATP + L-Glutamine → Carbamoylphosphate + 2 ADP + Phosphate + L-Glutamate + 2 H+  (cytosol)
   Genes: sub:SUB0735 or haxi:HAALTHF_04080n or sub:SUB0734

2. ASPCARBTRANS-RXN, EC 2.1.3.2
   L-Aspartate + Carbamoylphosphate → Phosphate + H+ + N-Carbamoyl-L-aspartate  (cytosol)
   Genes: sub:SUB0733

3. Dihydroorotase, EC 3.5.2.3
   N-Carbamoyl-L-aspartate + H+ ⇌ H2O + S-Dihydroorotate  (cytosol)
   Genes: sub:SUB1016

4. (S)-Dihydroorotate:Nad+ Oxidoreductase, EC 1.3.1.14, 1.3.3.2
   S-Dihydroorotate + NAD ⇌ Orotate + NADH + H+  (cytosol)
   Genes: bbev:BBEV_1890

5. OPRT, EC 2.4.2.10
   Orotidylic acid + PPi + H+ ⇌ PRPP + Orotate  (cytosol)
   Genes: sub:SUB1024

6. UMP diphosphorylase, EC 2.4.2.9
   Uracil + PRPP → PPi + H+ + UMP  (cytosol)
   Genes: sub:SUB0731 or sub:SUB0428

7. Ump Kinase, EC 2.7.4.14, 2.7.4.22, 2.7.4.4
   UMP + ATP + H+ ⇌ ADP + UDP  (cytosol)
   Genes: sub:SUB0483 or sub:SUB0710

8. Rxnqt-4150, EC 3.1.3.5
   H2O + UMP → Uridine + Phosphate  (cytosol)
   Genes: llm:llmg_0192 or paee:R70331_06225 or siz:SI82_05515

9. Cytidine Deaminase, EC 3.5.4.5
   H2O + H+ + Cytidine ⇌ NH3 + Uridine  (cytosol)
   Genes: sagp:V193_04415 or sub:SUB0951

10. Uridine:Phosphate Alpha-D-Ribosyltransferase, EC 2.4.2.2, 2.4.2.3
   Phosphate + Uridine ⇌ Uracil + Ribose 1-phosphate  (cytosol)
   Genes: sub:SUB0953

11. deoxyuridine:orthophosphate 2-deoxy-D-ribosyltransferase, EC 2.4.2.1, 2.4.2.23, 2.4.2.3
   Phosphate + Deoxyuridine ⇌ Uracil + deoxyribose-1-phosphate  (cytosol)
   Genes: sub:SUB1046 or sub:SUB1047 or sub:SUB0953

12. Thymidine:Phosphate Deoxy-Alpha-D-Ribosyltransferase, EC 2.4.2.2, 2.4.2.4
   Phosphate + Thymidine ⇌ Thymine + deoxyribose-1-phosphate  (cytosol)
   Genes: sub:SUB0953

13. Cytidine:orthophosphate alpha-D-ribosyltransferase, EC 2.4.2.2
   Cytosine + Ribose 1-phosphate → Phosphate + Cytidine  (cytosol)
   Genes: sub:SUB0953

14. dCTP:cytidine 5'-phosphotransferase, EC 2.7.1.48
   dCTP + Cytidine ⇌ CMP + H+ + dCDP  (cytosol)
   Genes: sub:SUB1217

15. 2'-Deoxycytidine diphosphate:oxidized-thioredoxin 2'-oxidoreductase, EC 1.17.4.1
   CDP + trdrd ⇌ dCDP + H2O + trdox  (cytosol)
   Genes: sub:SUB1227 or abi:Aboo_1160 or jpo:G7058_09485 or sub:SUB1225

16. Cytidylate Kinase, EC 2.7.4.14, 2.7.4.25
   ATP + H+ + dCMP ⇌ ADP + dCDP  (cytosol)
   Genes: sub:SUB0710

17. Dcdp Phosphotransferase, EC 2.7.4.6
   ATP + dCDP ⇌ ADP + dCTP  (cytosol)
   Genes: sub:SUB1084

18. 2'-Deoxyuridine 5'-Triphosphate:Oxydized-Thioredoxin 2'-Oxidoreductase, EC 1.17.4.2
   CTP + trdrd ⇌ H2O + dCTP + trdox  (cytosol)
   Genes: cace:CACET_c36640

19. dCTP:uridine 5'-phosphotransferase, EC 2.7.1.48
   Uridine + dCTP ⇌ H+ + UMP + dCDP  (cytosol)
   Genes: sub:SUB1217

20. ITP:uridine 5'-phosphotransferase, EC 2.7.1.48
   ITP + Uridine ⇌ H+ + IDP + UMP  (cytosol)
   Genes: sub:SUB1217

21. ITP:cytidine 5'-phosphotransferase, EC 2.7.1.48
   ITP + Cytidine ⇌ CMP + H+ + IDP  (cytosol)
   Genes: sub:SUB1217

22. dUTP:uridine 5'-phosphotransferase, EC 2.7.1.48
   Uridine + dUTP ⇌ H+ + UMP + dUDP  (cytosol)
   Genes: sub:SUB1217

23. dGTP:uridine 5'-phosphotransferase, EC 2.7.1.48
   dGTP + Uridine ⇌ H+ + UMP + dGDP  (cytosol)
   Genes: sub:SUB1217

24. GTP:uridine 5'-phosphotransferase, EC 2.7.1.48
   GTP + Uridine ⇌ GDP + H+ + UMP  (cytosol)
   Genes: sub:SUB1217

25. UTP:uridine 5'-phosphotransferase, EC 2.7.1.48
   UTP + Uridine ⇌ UDP + H+ + UMP  (cytosol)
   Genes: sub:SUB1217

26. dTTP:uridine 5'-phosphotransferase, EC 2.7.1.48
   Uridine + TTP ⇌ H+ + UMP + dTDP  (cytosol)
   Genes: sub:SUB1217

27. ATP:uridine 5'-phosphotransferase, EC 2.7.1.48
   ATP + Uridine ⇌ ADP + H+ + UMP  (cytosol)
   Genes: sub:SUB1217

28. dATP:uridine 5'-phosphotransferase, EC 2.7.1.48
   dATP + Uridine ⇌ H+ + UMP + dADP  (cytosol)
   Genes: sub:SUB1217

29. dATP:cytidine 5'-phosphotransferase, EC 2.7.1.48
   dATP + Cytidine ⇌ CMP + H+ + dADP  (cytosol)
   Genes: sub:SUB1217

30. Dtdp Phosphotransferase, EC 2.7.4.6
   dTDP + ATP ⇌ ADP + TTP  (cytosol)
   Genes: sub:SUB1084

31. dTTP:cytidine 5'-phosphotransferase, EC 2.7.1.48
   TTP + Cytidine ⇌ CMP + H+ + dTDP  (cytosol)
   Genes: sub:SUB1217

32. Thymidylate Kinase, EC 2.7.4.12, 2.7.4.13, 2.7.4.9
   ATP + H+ + dTMP ⇌ ADP + dTDP  (cytosol)
   Genes: sub:SUB0438

33. dGTP:cytidine 5'-phosphotransferase, EC 2.7.1.48
   dGTP + Cytidine ⇌ CMP + H+ + dGDP  (cytosol)
   Genes: sub:SUB1217

34. 2'-Deoxyuridine 5'-diphosphate:oxidized-thioredoxin, EC 1.17.4.1
   UDP + trdrd ⇌ dUDP + H2O + trdox  (cytosol)
   Genes: sub:SUB1227 or abi:Aboo_1160 or jpo:G7058_09485 or sub:SUB1225

35. Dudp Phosphotransferase, EC 2.7.4.6
   ATP + dUDP ⇌ ADP + dUTP  (cytosol)
   Genes: sub:SUB1084

36. 2'-Deoxyuridine 5'-Triphosphate:Oxydized-Thioredoxin 2'-Oxidoreductase, EC 1.17.4.2
   UTP + trdrd ⇌ dUTP + H2O + trdox  (cytosol)
   Genes: cace:CACET_c36640

37. Dutp Pyrophosphatase, EC 3.6.1.19, 3.6.1.23
   H2O + dUTP → PPi + 2 H+ + dUMP  (cytosol)
   Genes: ntr:B0W44_04475 or sub:SUB1683 or sub:SUB0401

38. 5'-Nucleotidase (Dump), EC 3.1.3.5
   dUMP + H2O → Deoxyuridine + Phosphate  (cytosol)
   Genes: llm:llmg_0192 or paee:R70331_06225 or siz:SI82_05515

39. ATP:deoxyuridine 5'-phosphotransferase, EC 2.7.1.21
   ATP + Deoxyuridine ⇌ ADP + H+ + dUMP  (cytosol)
   Genes: sub:SUB0870

40. 5,10-Methylenetetrahydrofolate:dUMP C-methyltransferase, EC 2.1.1.45
   5-10-Methylenetetrahydrofolate + dUMP → Dihydrofolate + dTMP  (cytosol)
   Genes: sub:SUB0771

41. 5'-nucleotidase (dTMP), EC 3.1.3.35, 3.1.3.5
   dTMP + H2O → Thymidine + Phosphate  (cytosol)
   Genes: llm:llmg_0192 or paee:R70331_06225 or siz:SI82_05515

42. ATP:thymidine 5'-phosphotransferase, EC 2.7.1.21
   Thymidine + ATP ⇌ dTMP + ADP + H+  (cytosol)
   Genes: sub:SUB0870

43. Dcmp Aminohydrolase, EC 3.5.4.12
   H2O + H+ + dCMP ⇌ NH3 + dUMP  (cytosol)
   Genes: sub:SUB1549

44. ATP:dUMP phosphotransferase, EC 2.7.4.4, 2.7.4.9
   ATP + H+ + dUMP ⇌ ADP + dUDP  (cytosol)
   Genes: sub:SUB0438

45. dUTP:cytidine 5'-phosphotransferase, EC 2.7.1.48
   dUTP + Cytidine ⇌ CMP + H+ + dUDP  (cytosol)
   Genes: sub:SUB1217

46. Deoxycytidine aminohydrolase, EC 3.5.4.14, 3.5.4.5
   H2O + H+ + Deoxycytidine ⇌ NH3 + Deoxyuridine  (cytosol)
   Genes: sagp:V193_04415 or sub:SUB0951

47. Thioredoxin Reductase (Nadph), EC 1.6.4.5, 1.8.1.9
   trdox + NADPH + H+ ⇌ trdrd + NADP  (cytosol)
   Genes: rha:RHA1_ro08878 or taci:TDSAC_0959 or bprs:CK3_07190 or sub:SUB1412 or sphz:E3D81_00260 or upv:EJN92_20725 or als:DJ013_04245 or aqd:D1816_11215

48. UTP:cytidine 5'-phosphotransferase, EC 2.7.1.48
   UTP + Cytidine ⇌ UDP + CMP + H+  (cytosol)
   Genes: sub:SUB1217

49. ATP:cytidine 5'-phosphotransferase, EC 2.7.1.-, 2.7.1.213, 2.7.1.48
   ATP + Cytidine ⇌ ADP + CMP + H+  (cytosol)
   Genes: sub:SUB1217

50. GTP:cytidine 5'-phosphotransferase, EC 2.7.1.-, 2.7.1.48
   GTP + Cytidine ⇌ GDP + CMP + H+  (cytosol)
   Genes: sub:SUB1217

51. Dihydroorotate Dehydrogenase (Ambiguous), EC 1.3.3.1, 1.3.98.1
   O2 + S-Dihydroorotate → H2O2 + Orotate  (cytosol)
   Genes: sub:SUB1264

52. UTP:RNA uridylyltransferase, EC 2.7.7.48, 2.7.7.52, 2.7.7.6
   PPi → UTP  (cytosol)
   Genes: sub:SUB1390 or sub:SUB0325 or sub:SUB0116 or coo:CCU_27490 or sub:SUB0094 or sub:SUB0115

53. CTP synthase, EC 6.3.4.2
   H2O + ATP + L-Glutamine + UTP → ADP + Phosphate + L-Glutamate + CTP + 2 H+  (cytosol)
   Genes: hhm:BN341_18130 or sub:SUB0326

54. ATP:CDP phosphotransferase, EC 2.7.4.6
   ATP + CDP ⇌ ADP + CTP  (cytosol)
   Genes: sub:SUB1084

55. Utp:Ammonia Ligase (Adp-Forming), EC 6.3.4.2
   ATP + NH3 + UTP → ADP + Phosphate + CTP + 2 H+  (cytosol)
   Genes: hhm:BN341_18130 or sub:SUB0326

56. ATP:UDP phosphotransferase, EC 2.7.4.6
   ATP + UDP ⇌ ADP + UTP  (cytosol)
   Genes: sub:SUB1084

57. Ctp:Rna Cytidylyltransferase (Dna-Directed), EC 2.7.7.48, 2.7.7.6
   PPi → CTP  (cytosol)
   Genes: sub:SUB1390 or sub:SUB0325 or sub:SUB0116 or coo:CCU_27490 or sub:SUB0094 or sub:SUB0115

58. 3-Hydroxypropionate:Nadp+ Oxidoreductase, EC 1.1.1.-, 1.1.1.298
   Hydracrylic acid + NADP ⇌ 3-Oxopropanoate + NADPH + H+  (cytosol)
   Genes: sub:SUB0856

59. Deoxycytidine Triphosphate:Dna Deoxynucleotidyltransferase (Dna-Directed), EC 2.7.7.7
   PPi → dCTP  (cytosol)
   Genes: epo:Epro_0972 or sub:SUB1214 or rrs:RoseRS_1899 or sub:SUB1243 or sub:SUB1612 or aaxa:NCTC10138_00417 or sub:SUB0257 or sub:SUB0002 or rbar:AWN76_001780 or sub:SUB1002 or sub:SUB1716 or sat:SYN_00163 or sub:SUB0439

60. Deoxythymidine Triphosphate:Dna Deoxynucleotidyltransferase (Dna-Directed), EC 2.7.7.7
   PPi → TTP  (cytosol)
   Genes: epo:Epro_0972 or sub:SUB1214 or rrs:RoseRS_1899 or sub:SUB1243 or sub:SUB1612 or aaxa:NCTC10138_00417 or sub:SUB0257 or sub:SUB0002 or rbar:AWN76_001780 or sub:SUB1002 or sub:SUB1716 or sat:SYN_00163 or sub:SUB0439

61. 5'-Nucleotidase (Dcmp), EC 3.1.3.-, 3.1.3.5
   dCMP + H2O → Deoxycytidine + Phosphate  (cytosol)
   Genes: llm:llmg_0192 or paee:R70331_06225 or siz:SI82_05515

62. Cytidine-5'-Monophosphate Phosphohydrolase, EC 3.1.3.5, 3.1.3.91
   CMP + H2O → Cytidine + Phosphate  (cytosol)
   Genes: llm:llmg_0192 or paee:R70331_06225 or siz:SI82_05515

63. 2',3'-Cyclic UMP 3'-nucleotidohydrolase, EC 3.1.4.16
   2',3'-Cyclic UMP + H2O ⇌ 3'-UMP + H+  (cytosol)
   Genes: plw:D5F53_15210 or sub:SUB0241

64. 3'-nucleotidase (3'-UMP), EC 3.1.3.6
   H2O + 3'-UMP → Phosphate + Uridine  (cytosol)
   Genes: plw:D5F53_15210 or sub:SUB0241

65. 2',3'-Cyclic CMP 3'-nucleotidohydrolase, EC 3.1.4.16
   2',3'-Cyclic CMP + H2O ⇌ 3'-CMP + H+  (cytosol)
   Genes: plw:D5F53_15210 or sub:SUB0241

66. 3'-nucleotidase (3'-cMP), EC 3.1.3.6
   H2O + 3'-CMP → Phosphate + Cytidine  (cytosol)
   Genes: plw:D5F53_15210 or sub:SUB0241

67. Cytidylate Kinase, EC 2.7.4.14, 2.7.4.25
   ATP + CMP + H+ ⇌ ADP + CDP  (cytosol)
   Genes: sub:SUB0710

68. Polyribonucleotide:Phosphate Uridylyltransferase, EC 2.7.7.8
   Phosphate → UDP  (cytosol)
   Genes: sdq:SDSE167_0266 or sub:SUB0267

69. Polyribonucleotide:Phosphate Cytidylyltransferase, EC 2.7.7.8
   Phosphate → CDP  (cytosol)
   Genes: sdq:SDSE167_0266 or sub:SUB0267

70. Atp:2'-Deoxy-5-Hydroxymethylcytidine-5'-Diphosphate Phosphotransferase, EC 2.7.4.6
   2'-Deoxy-5-hydroxymethylcytidine-5'-diphosphate + ATP ⇌ 2'-Deoxy-5-hydroxymethylcytidine-5'-triphosphate + ADP  (cytosol)
   Genes: sub:SUB1084

71. ODCase, EC 4.1.1.23
   H+ + Orotidylic acid → CO2 + UMP  (cytosol)
   Genes: sub:SUB1025

72. Cytidine-5'-Monophosphate Phosphoribohydrolase, EC 3.2.2.10
   H2O + CMP ⇌ Cytosine + alpha-D-Ribose 5-phosphate  (cytosol)
   Genes: mvr:X781_7150

73. R09982
   (2Z)-3-aminoprop-2-enoate → (2Z)-3-aminoprop-2-eneperoxoic acid  (cytosol)
   Genes: kvl:KVU_1874

Genes: rha:RHA1_ro08878, taci:TDSAC_0959, bprs:CK3_07190, sub:SUB1412, sphz:E3D81_00260, upv:EJN92_20725, als:DJ013_04245, aqd:D1816_11215, sub:SUB0735, haxi:HAALTHF_04080n, sub:SUB0734, sub:SUB1390, sub:SUB0325, sub:SUB0116, coo:CCU_27490, sub:SUB0094, sub:SUB0115, sub:SUB0856, epo:Epro_0972, sub:SUB1214, rrs:RoseRS_1899, sub:SUB1243, sub:SUB1612, aaxa:NCTC10138_00417, sub:SUB0257, sub:SUB0002, rbar:AWN76_001780, sub:SUB1002, sub:SUB1716, sat:SYN_00163, sub:SUB0439, sub:SUB0483, sub:SUB0710, bbev:BBEV_1890, llm:llmg_0192, paee:R70331_06225, siz:SI82_05515, cace:CACET_c36640, sub:SUB0771, sub:SUB1549, sub:SUB1046, sub:SUB1047, sub:SUB0953, ntr:B0W44_04475, sub:SUB1683, sub:SUB0401, sub:SUB1227, abi:Aboo_1160, jpo:G7058_09485, sub:SUB1225, plw:D5F53_15210, sub:SUB0241, hhm:BN341_18130, sub:SUB0326, sub:SUB0870, sub:SUB0731, sub:SUB0428, sdq:SDSE167_0266, sub:SUB0267, sub:SUB1084, sagp:V193_04415, sub:SUB0951, sub:SUB1024, sub:SUB1025, mvr:X781_7150, sub:SUB1016, sub:SUB1264, sub:SUB0733, kvl:KVU_1874, sub:SUB1217, sub:SUB0438